Transport, Inner Membrane in Thermus scotoductus SA 01
Subsystem of EMBL GEMs Thermus scotoductus SA 01, a genome-scale metabolic model of Thermus scotoductus SA 01. It holds 73 reactions and 31 genes.
The model file names no subsystems; reactions are grouped by the subsystem or pathway that their identifiers have in BiGG, VMH, KEGG or MetaCyc, so a group may be only a fragment of its pathway.

1. 1,2 diacylglycerol transport via flipping (periplasm to cytoplasm, n-C12:0)
   1,2-Diacyl-sn-glycerol (didodecanoyl, n-C12:0) [periplasm] → 1,2-Diacyl-sn-glycerol (didodecanoyl, n-C12:0) [cytosol]

2. 1,2 diacylglycerol transport via flipping (periplasm to cytoplasm, n-C14:0)
   1,2-Diacyl-sn-glycerol (ditetradecanoyl, n-C14:0) [periplasm] → 1,2-Diacyl-sn-glycerol (ditetradecanoyl, n-C14:0) [cytosol]

3. 1,2 diacylglycerol transport via flipping (periplasm to cytoplasm, n-C14:1)
   1,2-Diacyl-sn-glycerol (ditetradec-7-enoyl, n-C14:1) [periplasm] → 1,2-Diacyl-sn-glycerol (ditetradec-7-enoyl, n-C14:1) [cytosol]

4. 1,2 diacylglycerol transport via flipping (periplasm to cytoplasm, n-C16:0)
   1,2-Diacyl-sn-glycerol (dihexadecanoyl, n-C16:0) [periplasm] → 1,2-Diacyl-sn-glycerol (dihexadecanoyl, n-C16:0) [cytosol]

5. 1,2 diacylglycerol transport via flipping (periplasm to cytoplasm, n-C16:1)
   1,2-Diacyl-sn-glycerol (dihexadec-9-enoyl, n-C16:1) [periplasm] → 1,2-Diacyl-sn-glycerol (dihexadec-9-enoyl, n-C16:1) [cytosol]

6. 1,2 diacylglycerol transport via flipping (periplasm to cytoplasm, n-C18:1)
   1,2-Diacyl-sn-glycerol (dioctadec-11-enoyl, n-C18:1) [periplasm] → 1,2-Diacyl-sn-glycerol (dioctadec-11-enoyl, n-C18:1) [cytosol]

7. 2-Acyl-sn-glycero-3-phosphatidate (n-C18:1) transporter via facilitated diffusion (periplasm)
   2-octadec-11-enoyl-sn-glycerol 3-phosphate [periplasm] → 2-octadec-11-enoyl-sn-glycerol 3-phosphate [cytosol]

8. 2-Acyl-sn-glycero-3-phosphoethanolamine (n-C12:0) transporter via facilitated diffusion (periplasm)
   2-Acyl-sn-glycero-3-phosphoethanolamine (n-C12:0) [periplasm] → 2-Acyl-sn-glycero-3-phosphoethanolamine (n-C12:0) [cytosol]

9. 2-Acyl-sn-glycero-3-phosphoethanolamine (n-C14:0) transporter via facilitated diffusion (periplasm)
   2-Acyl-sn-glycero-3-phosphoethanolamine (n-C14:0) [periplasm] → 2-Acyl-sn-glycero-3-phosphoethanolamine (n-C14:0) [cytosol]

10. 2-Acyl-sn-glycero-3-phosphoethanolamine (n-C14:1) transporter via facilitated diffusion (periplasm)
   2-Acyl-sn-glycero-3-phosphoethanolamine (n-C14:1) [periplasm] → 2-Acyl-sn-glycero-3-phosphoethanolamine (n-C14:1) [cytosol]

11. 2-Acyl-sn-glycero-3-phosphoethanolamine (n-C16:0) transporter via facilitated diffusion (periplasm)
   2-Acyl-sn-glycero-3-phosphoethanolamine (n-C16:0) [periplasm] → 2-Acyl-sn-glycero-3-phosphoethanolamine (n-C16:0) [cytosol]

12. 2-Acyl-sn-glycero-3-phosphoethanolamine (n-C16:1) transporter via facilitated diffusion (periplasm)
   2-Acyl-sn-glycero-3-phosphoethanolamine (n-C16:1) [periplasm] → 2-Acyl-sn-glycero-3-phosphoethanolamine (n-C16:1) [cytosol]

13. 2-Acyl-sn-glycero-3-phosphoethanolamine (n-C18:0) transporter via facilitated diffusion (periplasm)
   2-Acyl-sn-glycero-3-phosphoethanolamine (n-C18:0) [periplasm] → 2-Acyl-sn-glycero-3-phosphoethanolamine (n-C18:0) [cytosol]

14. 2-Acyl-sn-glycero-3-phosphoglycerol (n-C18:0) transporter via facilitated diffusion (periplasm)
   2-Acyl-sn-glycero-3-phosphoglycerol (n-C18:0) [periplasm] → 2-Acyl-sn-glycero-3-phosphoglycerol (n-C18:0) [cytosol]

15. 2DHGLCNkt tpp
   H+ [periplasm] + 2-Dehydro-D-gluconate [periplasm] → H+ [cytosol] + 2-Dehydro-D-gluconate [cytosol]

16. 3OXOADPt LPAREN pp RPAREN
   H+ [periplasm] + 3-Oxoadipate [periplasm] ⇌ H+ [cytosol] + 3-Oxoadipate [cytosol]

17. Acetate reversible transport via proton symport (periplasm)
   Acetate [periplasm] + H+ [periplasm] ⇌ Acetate [cytosol] + H+ [cytosol]
   Genes: WP_015716649.1

18. Na+/Acetate symport (periplasm)
   Acetate [periplasm] + Sodium [periplasm] ⇌ Acetate [cytosol] + Sodium [cytosol]
   Genes: WP_015716649.1

19. D-alanyl-D-alanine (DalaDala) transport via ABC system (periplasm)
   ATP [cytosol] + H2O [cytosol] + D-Alanyl-D-alanine [periplasm] → ADP [cytosol] + D-Alanyl-D-alanine [cytosol] + H+ [cytosol] + Phosphate [cytosol]

20. Butyrate transport via proton symport, reversible (periplasm)
   Butyrate (n-C4:0) [periplasm] + H+ [periplasm] ⇌ Butyrate (n-C4:0) [cytosol] + H+ [cytosol]
   Genes: WP_015716649.1

21. Butyrate transport via sodium symport (periplasm)
   Butyrate (n-C4:0) [periplasm] + Sodium [periplasm] → Butyrate (n-C4:0) [cytosol] + Sodium [cytosol]
   Genes: WP_015716649.1

22. Calcium transport via ABC system (periplasm), EC 3.6.3.8
   ATP [cytosol] + H2O [cytosol] + Calcium [periplasm] → ADP [cytosol] + Calcium [cytosol] + H+ [cytosol] + Phosphate [cytosol]
   Genes: WP_015716862.1

23. Catechol transport via diffusion   periplasm
   Catechol [periplasm] ⇌ Catechol [cytosol]

24. Formaldehyde transport via diffusion (periplasm)
   Formaldehyde [periplasm] ⇌ Formaldehyde [cytosol]
   Genes: none (spontaneous)

25. Iron (II) transport via ABC system (GTP) (periplasm)
   GTP [cytosol] + H2O [cytosol] + Fe2+ [periplasm] → Fe2+ [cytosol] + GDP [cytosol] + H+ [cytosol] + Phosphate [cytosol]
   Genes: WP_015716547.1

26. Iron (III) transport via ABC system (GTP) (periplasm)
   GTP [cytosol] + H2O [cytosol] + Fe3+ [periplasm] → Fe3+ [cytosol] + GDP [cytosol] + H+ [cytosol] + Phosphate [cytosol]
   Genes: WP_015716547.1

27. Enterochelin transport (secretion)
   Enterochelin [cytosol] + H+ [periplasm] → H+ [cytosol] + Enterochelin [periplasm]
   Genes: WP_015716441.1 or WP_028493939.1

28. Formamide transport
   Formamide [cytosol] ⇌ Formamide [periplasm]

29. Glycerol transport via channel (periplasm)
   Glycerol [cytosol] ⇌ Glycerol [periplasm]
   Genes: none (spontaneous)

30. H2O transport via diffusion (periplasm)
   H2O [periplasm] ⇌ H2O [cytosol]
   Genes: none (spontaneous)

31. Hexanoate transport via proton symport, reversible (periplasm)
   H+ [periplasm] + Hexanoate (n-C6:0) [periplasm] ⇌ H+ [cytosol] + Hexanoate (n-C6:0) [cytosol]

32. L-isoleucine transport via ABC system (periplasm)
   ATP [cytosol] + H2O [cytosol] + L-Isoleucine [periplasm] → ADP [cytosol] + H+ [cytosol] + L-Isoleucine [cytosol] + Phosphate [cytosol]
   Genes: (WP_015716419.1 and WP_015716420.1 and WP_015716488.1 and WP_015716853.1 and WP_015716947.1) or (WP_015716420.1 and WP_015716421.1 and WP_015716422.1 and WP_015716490.1 and WP_015716804.1)

33. L-leucine transport via ABC system (periplasm)
   ATP [cytosol] + H2O [cytosol] + L-Leucine [periplasm] → ADP [cytosol] + H+ [cytosol] + L-Leucine [cytosol] + Phosphate [cytosol]
   Genes: (WP_015716420.1 and WP_015716421.1 and WP_015716422.1 and WP_015716804.1) or (WP_015716419.1 and WP_015716420.1 and WP_015716488.1 and WP_015716853.1 and WP_015716947.1) or (WP_015716420.1 and WP_015716421.1 and WP_015716422.1 and WP_015716490.1 and WP_015716804.1)

34. L-lysine transport via ABC system (periplasm), EC 3.6.3.21
   ATP [cytosol] + H2O [cytosol] + L-Lysine [periplasm] → ADP [cytosol] + H+ [cytosol] + L-Lysine [cytosol] + Phosphate [cytosol]
   Genes: WP_015716464.1 and WP_028493034.1

35. Melibiose transport in via symport (periplasm)
   H+ [periplasm] + Melibiose [periplasm] → H+ [cytosol] + Melibiose [cytosol]
   Genes: WP_041439002.1

36. Manganese (Mn+2) transport in via proton symport (periplasm)
   H+ [periplasm] + Mn2+ [periplasm] → H+ [cytosol] + Mn2+ [cytosol]
   Genes: WP_015717007.1

37. Nitrate transport in via proton symport (periplasm)
   H+ [periplasm] + Nitrate [periplasm] → H+ [cytosol] + Nitrate [cytosol]
   Genes: WP_015717626.1

38. Phosphatidate transport via ABC system (n-C12:0, periplasm)
   ATP [cytosol] + H2O [cytosol] + 1,2-didodecanoyl-sn-glycerol 3-phosphate [cytosol] → ADP [cytosol] + H+ [cytosol] + Phosphate [cytosol] + 1,2-didodecanoyl-sn-glycerol 3-phosphate [periplasm]
   Genes: WP_015716412.1 or WP_015716413.1

39. Phosphatidate transport via ABC system (n-C14:0, periplasm)
   ATP [cytosol] + H2O [cytosol] + 1,2-ditetradecanoyl-sn-glycerol 3-phosphate [cytosol] → ADP [cytosol] + H+ [cytosol] + Phosphate [cytosol] + 1,2-ditetradecanoyl-sn-glycerol 3-phosphate [periplasm]
   Genes: WP_015716412.1 or WP_015716413.1

40. Phosphatidate transport via ABC system (n-C14:1, periplasm)
   ATP [cytosol] + H2O [cytosol] + 1,2-ditetradec-7-enoyl-sn-glycerol 3-phosphate [cytosol] → ADP [cytosol] + H+ [cytosol] + Phosphate [cytosol] + 1,2-ditetradec-7-enoyl-sn-glycerol 3-phosphate [periplasm]
   Genes: WP_015716412.1 or WP_015716413.1

41. Phosphatidate transport via ABC system (n-C16:0, periplasm)
   ATP [cytosol] + H2O [cytosol] + 1,2-dihexadecanoyl-sn-glycerol 3-phosphate [cytosol] → ADP [cytosol] + H+ [cytosol] + Phosphate [cytosol] + 1,2-dihexadecanoyl-sn-glycerol 3-phosphate [periplasm]
   Genes: WP_015716412.1 or WP_015716413.1

42. Phosphatidate transport via ABC system (n-C16:1, periplasm)
   ATP [cytosol] + H2O [cytosol] + 1,2-dihexadec-9-enoyl-sn-glycerol 3-phosphate [cytosol] → ADP [cytosol] + H+ [cytosol] + Phosphate [cytosol] + 1,2-dihexadec-9-enoyl-sn-glycerol 3-phosphate [periplasm]
   Genes: WP_015716412.1 or WP_015716413.1

43. Phosphatidate transport via ABC system (n-C18:1, periplasm)
   ATP [cytosol] + H2O [cytosol] + 1,2-dioctadec-11-enoyl-sn-glycerol 3-phosphate [cytosol] → ADP [cytosol] + H+ [cytosol] + Phosphate [cytosol] + 1,2-dioctadec-11-enoyl-sn-glycerol 3-phosphate [periplasm]
   Genes: WP_015716412.1 or WP_015716413.1

44. Phosphatidylethanolamine transport via ABC system (n-C12:0, periplasm)
   ATP [cytosol] + H2O [cytosol] + Phosphatidylethanolamine (didodecanoyl, n-C12:0) [cytosol] → ADP [cytosol] + H+ [cytosol] + Phosphate [cytosol] + Phosphatidylethanolamine (didodecanoyl, n-C12:0) [periplasm]
   Genes: WP_015716412.1 or WP_015716413.1

45. Phosphatidylethanolamine transport via ABC system (n-C14:0, periplasm)
   ATP [cytosol] + H2O [cytosol] + Phosphatidylethanolamine (ditetradecanoyl, n-C14:0) [cytosol] → ADP [cytosol] + H+ [cytosol] + Phosphate [cytosol] + Phosphatidylethanolamine (ditetradecanoyl, n-C14:0) [periplasm]
   Genes: WP_015716412.1 or WP_015716413.1

46. Phosphatidylethanolamine transport via ABC system (n-C14:1, periplasm)
   ATP [cytosol] + H2O [cytosol] + Phosphatidylethanolamine (ditetradec-7-enoyl, n-C14:1) [cytosol] → ADP [cytosol] + H+ [cytosol] + Phosphate [cytosol] + Phosphatidylethanolamine (ditetradec-7-enoyl, n-C14:1) [periplasm]
   Genes: WP_015716412.1 or WP_015716413.1

47. Phosphatidylethanolamine transport via ABC system (n-C16:0, periplasm)
   ATP [cytosol] + H2O [cytosol] + Phosphatidylethanolamine (dihexadecanoyl, n-C16:0) [cytosol] → ADP [cytosol] + H+ [cytosol] + Phosphate [cytosol] + Phosphatidylethanolamine (dihexadecanoyl, n-C16:0) [periplasm]
   Genes: WP_015716412.1 or WP_015716413.1

48. Phosphatidylethanolamine transport via ABC system (n-C16:1, periplasm)
   ATP [cytosol] + H2O [cytosol] + Phosphatidylethanolamine (dihexadec-9enoyl, n-C16:1) [cytosol] → ADP [cytosol] + H+ [cytosol] + Phosphate [cytosol] + Phosphatidylethanolamine (dihexadec-9enoyl, n-C16:1) [periplasm]
   Genes: WP_015716412.1 or WP_015716413.1

49. Phosphatidylethanolamine transport via ABC system (n-C18:0, periplasm)
   ATP [cytosol] + H2O [cytosol] + Phosphatidylethanolamine (dioctadecanoyl, n-C18:0) [cytosol] → ADP [cytosol] + H+ [cytosol] + Phosphate [cytosol] + Phosphatidylethanolamine (dioctadecanoyl, n-C18:0) [periplasm]
   Genes: WP_015716412.1 or WP_015716413.1

50. Phosphatidylglycerol transport via ABC system (n-C12:0, periplasm)
   ATP [cytosol] + H2O [cytosol] + Phosphatidylglycerol (didodecanoyl, n-C12:0) [cytosol] → ADP [cytosol] + H+ [cytosol] + Phosphate [cytosol] + Phosphatidylglycerol (didodecanoyl, n-C12:0) [periplasm]
   Genes: WP_015716412.1 or WP_015716413.1

51. Phosphatidylglycerol transport via ABC system (n-C14:0, periplasm)
   ATP [cytosol] + H2O [cytosol] + Phosphatidylglycerol (ditetradecanoyl, n-C14:0) [cytosol] → ADP [cytosol] + H+ [cytosol] + Phosphate [cytosol] + Phosphatidylglycerol (ditetradecanoyl, n-C14:0) [periplasm]
   Genes: WP_015716412.1 or WP_015716413.1

52. Phosphatidylglycerol transport via ABC system (n-C14:1, periplasm)
   ATP [cytosol] + H2O [cytosol] + Phosphatidylglycerol (ditetradec-7-enoyl, n-C14:1) [cytosol] → ADP [cytosol] + H+ [cytosol] + Phosphate [cytosol] + Phosphatidylglycerol (ditetradec-7-enoyl, n-C14:1) [periplasm]
   Genes: WP_015716412.1 or WP_015716413.1

53. Phosphatidylglycerol transport via ABC system (n-C16:0, periplasm)
   ATP [cytosol] + H2O [cytosol] + Phosphatidylglycerol (dihexadecanoyl, n-C16:0) [cytosol] → ADP [cytosol] + H+ [cytosol] + Phosphate [cytosol] + Phosphatidylglycerol (dihexadecanoyl, n-C16:0) [periplasm]
   Genes: WP_015716412.1 or WP_015716413.1

54. Phosphatidylglycerol transport via ABC system (n-C16:1, periplasm)
   ATP [cytosol] + H2O [cytosol] + Phosphatidylglycerol (dihexadec-9-enoyl, n-C16:1) [cytosol] → ADP [cytosol] + H+ [cytosol] + Phosphate [cytosol] + Phosphatidylglycerol (dihexadec-9-enoyl, n-C16:1) [periplasm]
   Genes: WP_015716412.1 or WP_015716413.1

55. Phosphatidylglycerol transport via ABC system (n-C18:0, periplasm)
   ATP [cytosol] + H2O [cytosol] + Phosphatidylglycerol (dioctadecanoyl, n-C18:0) [cytosol] → ADP [cytosol] + H+ [cytosol] + Phosphate [cytosol] + Phosphatidylglycerol (dioctadecanoyl, n-C18:0) [periplasm]
   Genes: WP_015716412.1 or WP_015716413.1

56. Phosphatidylglycerol transport via ABC system (n-C18:1, periplasm)
   ATP [cytosol] + H2O [cytosol] + Phosphatidylglycerol (dioctadec-11-enoyl, n-C18:1) [cytosol] → ADP [cytosol] + H+ [cytosol] + Phosphate [cytosol] + Phosphatidylglycerol (dioctadec-11-enoyl, n-C18:1) [periplasm]
   Genes: WP_015716412.1 or WP_015716413.1

57. Phosphatidylglycerophosphate transport via ABC system (n-C12:0, periplasm)
   ATP [cytosol] + H2O [cytosol] + Phosphatidylglycerophosphate (didodecanoyl, n-C12:0) [cytosol] → ADP [cytosol] + H+ [cytosol] + Phosphate [cytosol] + Phosphatidylglycerophosphate (didodecanoyl, n-C12:0) [periplasm]
   Genes: WP_015716412.1 or WP_015716413.1

58. Phosphatidylglycerophosphate transport via ABC system (n-C14:0, periplasm)
   ATP [cytosol] + H2O [cytosol] + Phosphatidylglycerophosphate (ditetradecanoyl, n-C14:0) [cytosol] → ADP [cytosol] + H+ [cytosol] + Phosphate [cytosol] + Phosphatidylglycerophosphate (ditetradecanoyl, n-C14:0) [periplasm]
   Genes: WP_015716412.1 or WP_015716413.1

59. Phosphatidylglycerophosphate transport via ABC system (n-C16:0, periplasm)
   ATP [cytosol] + H2O [cytosol] + Phosphatidylglycerophosphate (dihexadecanoyl, n-C16:0) [cytosol] → ADP [cytosol] + H+ [cytosol] + Phosphate [cytosol] + Phosphatidylglycerophosphate (dihexadecanoyl, n-C16:0) [periplasm]
   Genes: WP_015716412.1 or WP_015716413.1

60. Phosphatidylglycerophosphate transport via ABC system (n-C16:1, periplasm)
   ATP [cytosol] + H2O [cytosol] + Phosphatidylglycerophosphate (dihexadec-9-enoyl, n-C16:1) [cytosol] → ADP [cytosol] + H+ [cytosol] + Phosphate [cytosol] + Phosphatidylglycerophosphate (dihexadec-9-enoyl, n-C16:1) [periplasm]
   Genes: WP_015716412.1 or WP_015716413.1

61. Phosphatidylglycerophosphate transport via ABC system (n-C18:0, periplasm)
   ATP [cytosol] + H2O [cytosol] + Phosphatidylglycerophosphate (dioctadecanoyl, n-C18:0) [cytosol] → ADP [cytosol] + H+ [cytosol] + Phosphate [cytosol] + Phosphatidylglycerophosphate (dioctadecanoyl, n-C18:0) [periplasm]
   Genes: WP_015716412.1 or WP_015716413.1

62. Phosphatidylglycerophosphate transport via ABC system (n-C18:1, periplasm)
   ATP [cytosol] + H2O [cytosol] + Phosphatidylglycerophosphate (dioctadec-11-enoyl, n-C18:1) [cytosol] → ADP [cytosol] + H+ [cytosol] + Phosphate [cytosol] + Phosphatidylglycerophosphate (dioctadec-11-enoyl, n-C18:1) [periplasm]
   Genes: WP_015716412.1 or WP_015716413.1

63. H+/Propionate symporter (periplasm)
   H+ [periplasm] + Propionate (n-C3:0) [periplasm] → H+ [cytosol] + Propionate (n-C3:0) [cytosol]
   Genes: WP_015716649.1

64. Na+/Propionate symporter (periplasm)
   Sodium [periplasm] + Propionate (n-C3:0) [periplasm] → Sodium [cytosol] + Propionate (n-C3:0) [cytosol]
   Genes: WP_015716649.1

65. Putrescine transport via ABC system (periplasm), EC 3.6.3.31
   ATP [cytosol] + H2O [cytosol] + Putrescine [periplasm] → ADP [cytosol] + H+ [cytosol] + Phosphate [cytosol] + Putrescine [cytosol]
   Genes: (WP_015716663.1 and WP_015716664.1 and WP_015717175.1 and WP_041438120.1) or (WP_015716664.1 and WP_015717174.1 and WP_015717175.1 and WP_041438120.1) or (WP_015717179.1 and WP_015717180.1 and WP_015717181.1 and WP_041438358.1)

66. Pyruvate reversible transport via proton symport (periplasm)
   H+ [periplasm] + Pyruvate [periplasm] ⇌ H+ [cytosol] + Pyruvate [cytosol]
   Genes: WP_015716649.1

67. Pyruvate transport via sodium symport
   Sodium [periplasm] + Pyruvate [periplasm] → Sodium [cytosol] + Pyruvate [cytosol]
   Genes: WP_015716649.1

68. L-valine transport via ABC system (periplasm)
   ATP [cytosol] + H2O [cytosol] + L-Valine [periplasm] → ADP [cytosol] + H+ [cytosol] + Phosphate [cytosol] + L-Valine [cytosol]
   Genes: (WP_015716419.1 and WP_015716420.1 and WP_015716488.1 and WP_015716853.1 and WP_015716947.1) or (WP_015716420.1 and WP_015716421.1 and WP_015716422.1 and WP_015716490.1 and WP_015716804.1)

69. L-valine reversible transport via proton symport (periplasm)
   H+ [periplasm] + L-Valine [periplasm] ⇌ H+ [cytosol] + L-Valine [cytosol]

70. L-cysteine uptake via ABC system (periplasm), EC 3.6.3.21
   ATP [cytosol] + H2O [cytosol] + L-Cysteine [periplasm] → ADP [cytosol] + L-Cysteine [cytosol] + H+ [cytosol] + Phosphate [cytosol]

71. L-cysteine export via facilitated transport
   L-Cysteine [cytosol] → L-Cysteine [periplasm]
   Genes: WP_015716709.1

72. Spermidine transport via ABC system (periplasm), EC 3.6.3.31
   ATP [cytosol] + H2O [cytosol] + Spermidine [periplasm] → ADP [cytosol] + H+ [cytosol] + Phosphate [cytosol] + Spermidine [cytosol]
   Genes: (WP_015716663.1 and WP_015716664.1 and WP_015717175.1 and WP_041438120.1) or (WP_015716664.1 and WP_015717174.1 and WP_015717175.1 and WP_041438120.1) or (WP_015717179.1 and WP_015717180.1 and WP_015717181.1 and WP_041438358.1)

73. Spermidine transport out via proton antiport (periplasm)
   Spermidine [cytosol] + H+ [periplasm] → H+ [cytosol] + Spermidine [periplasm]

Genes: WP_015716649.1, WP_015716862.1, WP_015716709.1, WP_015716547.1, WP_015716441.1, WP_028493939.1, WP_015716419.1, WP_015716420.1, WP_015716488.1, WP_015716853.1, WP_015716947.1, WP_015716421.1, WP_015716422.1, WP_015716490.1, WP_015716804.1, WP_015716464.1, WP_028493034.1, WP_041439002.1, WP_015717007.1, WP_015717626.1, WP_015716412.1, WP_015716413.1, WP_015716663.1, WP_015716664.1, WP_015717175.1, WP_041438120.1, WP_015717174.1, WP_015717179.1, WP_015717180.1, WP_015717181.1, WP_041438358.1